Cardiolipin Biosynthesis CL(i-13:0/20:0/21:0/i-22:0) (SMP0329034, PW334725)

Organism: Mus musculus
Category: Metabolite Pathway / Metabolic
Propagated by homology from PW247957

Description:
Cardiolipin (CL) is an important component of the inner mitochondrial membrane where it constitutes about 20% of the total lipid composition. It is essential for the optimal function of numerous enzymes that are involved in mitochondrial energy metabolism (Wikipedia). Cardiolipin biosynthesis occurs mainly in the mitochondria, but there also exists an alternative synthesis route for CDP-diacylglycerol that takes place in the endoplasmic reticulum. This second route may supplement this pathway. All membrane-localized enzymes are coloured dark green in the image. First, dihydroxyacetone phosphate (or glycerone phosphate) from glycolysis is used by the cytosolic enzyme glycerol-3-phosphate dehydrogenase [NAD(+)] to synthesize sn-glycerol 3-phosphate. Second, the mitochondrial outer membrane enzyme glycerol-3-phosphate acyltransferase esterifies an acyl-group to the sn-1 position of sn-glycerol 3-phosphate to form 1-acyl-sn-glycerol 3-phosphate (lysophosphatidic acid or LPA). Third, the enzyme 1-acyl-sn-glycerol-3-phosphate acyltransferase converts LPA into phosphatidic acid (PA or 1,2-diacyl-sn-glycerol 3-phosphate) by esterifying an acyl-group to the sn-2 position of the glycerol backbone. PA is then transferred to the inner mitochondrial membrane to continue cardiolipin synthesis. Fourth, magnesium-dependent phosphatidate cytidylyltransferase catalyzes the conversion of PA into CDP-diacylglycerol. Fifth, CDP-diacylglycerol--glycerol-3-phosphate 3-phosphatidyltransferase synthesizes phosphatidylglycerophosphate (PGP). Sixth, phosphatidylglycerophosphatase and protein-tyrosine phosphatase dephosphorylates PGP to form phosphatidylglycerol (PG). Last, cardiolipin synthase catalyzes the synthesis of cardiolipin by transferring a phosphatidyl group from a second CDP-diacylglycerol to PG. It requires a divalent metal cation cofactor.

Reactions among these elements:
1. Dihydroxyacetone phosphate + NADH => Glycerol 3-phosphate + NAD; enzyme: Glycerol-3-phosphate dehydrogenase [NAD(+)], cytoplasmic (Gpd1)
2. Isotridecanoyl-CoA + Glycerol 3-phosphate => Coenzyme A + LysoPA(i-13:0/0:0); enzyme: Glycerol-3-phosphate acyltransferase

Proteins:
Glycerol-3-phosphate dehydrogenase [NAD(+)], cytoplasmic (Gpd1, P13707); Glycerol-3-phosphate dehydrogenase [NAD(+)], cytoplasmic (Gpd1, Q5DTS5); 1-Acyl-sn-glycerol-3-phosphate acyltransferase epsilon (Agpat5, Q9D1E8); 1-acyl-sn-glycerol-3-phosphate acyltransferase epsilon (Agpat5, Q8CGN6); Phosphatidate cytidylyltransferase 2 (Cds2, Q99L43); Phosphatidate cytidylyltransferase 2 (Cds2, Q6NSU1); CDP-diacylglycerol--glycerol-3-phosphate 3-phosphatidyltransferase, mitochondrial (Pgs1, Q8BHF7); CDP-diacylglycerol--glycerol-3-phosphate 3-phosphatidyltransferase, mitochondrial (Pgs1, Q8R4R7); Phosphatidylglycerophosphatase and protein-tyrosine phosphatase 1 (Ptpmt1, Q66GT5); Phosphatidylglycerophosphatase and protein-tyrosine phosphatase 1 (Ptpmt1, Q9D622); Glycerol-3-phosphate acyltransferase; Cardiolipin synthase

Genes in the diagram:
Gpam, Crls1

Metabolites:
Coenzyme A; Cytidine monophosphate; Cytidine triphosphate; Dihydroxyacetone phosphate; Eicosanoyl-CoA; Glycerol 3-phosphate; Hydrogen Ion; Isotridecanoyl-CoA; LysoPA(i-13:0/0:0); NAD; NADH; PG(16:0/16:0); Phosphate; Pyrophosphate; Water

References:
PMID 3027100, PMID 3755721, PMID 3015943, PMID 1721057, PMID 16682971, PMID 16141072